One subsystem of faecalibacterium_taiwanense (brovolia/bacmodel), a genome-scale metabolic model of Faecalibacterium taiwanense: 3 reactions and 1 gene.

1. 5,6-Dihydrouracil:NADP+ oxidoreductase, EC 1.3.1.2
   NADP + Hydrouracil <=> H+ + NADPH + Uracil  (cytosol)
   Genes: scaffold3_size318724_45

2. 5,6-Dihydrothymine:NADP+ oxidoreductase, EC 1.3.1.2
   NADP + Dihydrothymine <=> H+ + NADPH + Thymine  (cytosol)
   Genes: scaffold3_size318724_45

3. 5,6-dihydro-5-fluorouracil:NADP+ 5-oxidoreductase, EC 1.3.1.2
   H+ + NADPH + 5-FU <=> NADP + 5-Fluorodihydrouracil  (cytosol)
   Genes: scaffold3_size318724_45

Subsystem: thymine degradation